One subsystem of Path2Models BMID000000142838, a genome-scale metabolic model of Neisseria meningitidis serogroup A (strain WUE 2594): 25 reactions and 18 genes.
The model assigns no subsystems; reactions are grouped by the KEGG pathway of their KEGG reaction, so a group may be only a fragment of its pathway. Arrows are two-way because the pipeline did not curate directions.

1. ATP:L-aspartate 4-phosphotransferase, EC 2.7.2.4
   ATP + L-aspartate(1-) ⇌ 4-phosphonato-L-aspartic acid(2-) + ADP  (intracellular)
   Genes: NMAA_1196

2. L-Aspartate-4-semialdehyde:NADP+ oxidoreductase (phosphorylating), EC 1.2.1.11
   H(+) + 4-phosphonato-L-aspartic acid(2-) + NADPH ⇌ L-aspartate 4-semialdehyde + NADP(+) + phosphate  (intracellular)
   Genes: NMAA_0078

3. L-Homoserine:NAD+ oxidoreductase, EC 1.1.1.3
   H(+) + NADH(2-) + L-aspartate 4-semialdehyde ⇌ L-homoserine zwitterion + NAD(+)  (intracellular)
   Genes: NMAA_0941

4. L-homoserine:NADP+ oxidoreductase, EC 1.1.1.3
   H(+) + L-aspartate 4-semialdehyde + NADPH ⇌ L-homoserine zwitterion + NADP(+)  (intracellular)
   Genes: NMAA_0941

5. Acetyl-CoA:L-homoserine O-acetyltransferase, EC 2.3.1.31
   CoA + O-acetyl-L-homoserine zwitterion ⇌ acetyl-CoA(4-) + L-homoserine zwitterion  (intracellular)
   Genes: NMAA_0738

6. acetyl-CoA:L-serine O-acetyltransferase, EC 2.3.1.30
   CoA + O-acetyl-L-serine zwitterion ⇌ acetyl-CoA(4-) + L-serine  (intracellular)
   Genes: NMAA_0403

7. L-Serine hydro-lyase, EC 4.3.1.17
   2-aminoacrylic acid + H2O ⇌ L-serine  (intracellular)
   Genes: NMAA_1770

8. Methylthioadenosine methylthioribohydrolase, EC 3.2.2.16, 3.2.2.9
   adenine + 5-S-methyl-5-thio-alpha-D-ribofuranose ⇌ 5'-S-methyl-5'-thioadenosine + H2O  (intracellular)
   Genes: NMAA_0599

9. S-adenosylmethioninamine:putrescine 3-aminopropyltransferase, EC 2.5.1.16
   H(+) + spermidine(3+) + 5'-S-methyl-5'-thioadenosine ⇌ putrescine + S-adenosylmethioninaminium  (intracellular)
   Genes: NMAA_0694

10. S-adenosylmethioninamine:spermidine 3-aminopropyltransferase, EC 2.5.1.16, 2.5.1.22
   H(+) + 5'-S-methyl-5'-thioadenosine + spermine(4+) ⇌ spermidine(3+) + S-adenosylmethioninaminium  (intracellular)
   Genes: NMAA_0694

11. L-cystathionine L-homocysteine-lyase (deaminating; pyruvate-forming), EC 4.4.1.8
   H2O + L-cystathionine dizwitterion ⇌ homocysteine zwitterion + NH4(+) + pyruvate  (intracellular)
   Genes: NMAA_0632

12. O4-succinyl-L-homoserine:hydrogen sulfide S-(3-amino-3-carboxypropyl)transferase, EC 2.5.1.-, 2.5.1.48, 4.2.99.9
   O-succinyl-L-homoserinate(1-) + hydrogen sulfide ⇌ homocysteine zwitterion + succinate(2-)  (intracellular)
   Genes: NMAA_1282

13. 5-Methyltetrahydropteroyltri-L-glutamate:L-homocysteine S-methyltransferase, EC 2.1.1.14
   homocysteine zwitterion + 5-methyltetrahydropteroyltri-L-glutamate(4-) ⇌ tetrahydropteroyltri-L-glutamate(4-) + L-methionine zwitterion  (intracellular)
   Genes: NMAA_0742

14. R07396, EC 2.6.1.2, 2.6.1.42, 2.6.1.5, 2.6.1.57, 2.6.1.6, 2.6.1.73
   4-methylthio-2-oxobutanoate + L-glutamate ⇌ 2-oxoglutarate + L-methionine zwitterion  (intracellular)
   Genes: NMAA_1395

15. ATP:L-methionine S-adenosyltransferase, EC 2.5.1.6
   H2O + ATP + L-methionine zwitterion ⇌ diphosphate(3-) + S-adenosyl-L-methionine + phosphate  (intracellular)
   Genes: NMAA_0343

16. S-Adenosyl-L-methionine:DNA (cytosine-5-)-methyltransferase, EC 2.1.1.37
   H(+) + a DNA 5-methylcytosine + S-adenosyl-L-homocysteine ⇌ DNA-Cytosines + S-adenosyl-L-methionine  (intracellular)
   Genes: NMAA_0142 or NMAA_0654 or NMAA_1023

17. S-Adenosyl-L-methionine:L-homocysteine S-methyltransferase, EC 2.1.1.-, 2.1.1.10
   H(+) + S-adenosyl-L-homocysteine + L-methionine zwitterion ⇌ homocysteine zwitterion + S-adenosyl-L-methionine  (intracellular)
   Genes: NMAA_0742

18. S-(5-deoxy-D-ribos-5-yl)-L-homocysteine homocysteine-lyase [(4S)-4,5-dihydroxypentan-2,3-dione-forming], EC 4.4.1.21
   homocysteine zwitterion + (S)-4,5-dihydroxypentane-2,3-dione ⇌ S-(5-deoxy-D-ribos-5-yl)-L-homocysteine zwitterion  (intracellular)
   Genes: NMAA_0173

19. S-Adenosyl-L-homocysteine homocysteinylribohydrolase, EC 3.2.2.9
   adenine + S-(5-deoxy-D-ribos-5-yl)-L-homocysteine zwitterion ⇌ S-adenosyl-L-homocysteine + H2O  (intracellular)
   Genes: NMAA_0599

20. 5-Methyltetrahydrofolate:L-homocysteine S-methyltransferase, EC 2.1.1.13, 2.1.1.14
   L-methionine zwitterion + (6S)-5,6,7,8-tetrahydrofolate ⇌ homocysteine zwitterion + 5-methyltetrahydrofolate(2-)  (intracellular)
   Genes: NMAA_0742

21. Trimethylaminoacetate:L-homosysteine S-methyltransferase, EC 2.1.1.5
   homocysteine zwitterion + betaine ⇌ N,N-dimethylglycine zwitterion + L-methionine zwitterion  (intracellular)
   Genes: NMAA_0742

22. L-Methionine:oxygen oxidoreductase (deaminating), EC 1.4.3.2
   H2O + dioxygen + L-methionine zwitterion ⇌ NH4(+) + hydrogen peroxide + 4-methylthio-2-oxobutanoate  (intracellular)
   Genes: NMAA_1395

23. L-Cystine L-Cysteine-lyase (deaminating), EC 4.4.1.1, 4.4.1.8
   H2O + L-cystine zwitterion ⇌ NH4(+) + pyruvate + 3-disulfanyl-L-alanine zwitterion  (intracellular)
   Genes: NMAA_0632

24. L-Cysteine hydrogen-sulfide-lyase (deaminating; pyruvate-forming), EC 4.1.99.1, 4.4.1.1, 4.4.1.8
   H2O + L-cysteine zwitterion ⇌ H(+) + NH4(+) + pyruvate + hydrogen sulfide  (intracellular)
   Genes: NMAA_0632

25. O3-acetyl-L-serine:hydrogen-sulfide 2-amino-2-carboxyethyltransferase, EC 2.5.1.47, 2.5.1.49, 2.5.1.65, 4.2.99.8
   acetate + L-cysteine zwitterion ⇌ O-acetyl-L-serine zwitterion + hydrogen sulfide  (intracellular)
   Genes: NMAA_0595

Subsystem: Cysteine and methionine metabolism